(-)-dehydrodiconiferyl alcohol degradation in Isoalcanivorax pacificus
Subsystem of Alcanivorax-pacificus (paromita98/RECONSTRUCTION-OF-GENOME-SCALE-METABOLIC-MODEL), a genome-scale metabolic model of Isoalcanivorax pacificus. It holds 5 reactions and 10 genes.

1. Benzaldehyde:NAD+ oxidoreductase (rxn01032_c0), EC 1.2.1.29
   H2O + NAD + Benzaldehyde ⇌ 2 H+ + NADH + Benzoate  (cytosol)
   Genes: NZ_CP004387_1_1313383_1312004 or NZ_CP004387_1_1556280_1557737 or NZ_CP004387_1_2756613_2758019 or NZ_CP004387_1_773321_771885

2. Gentisate aldehyde:NAD+ oxidoreductase (rxn01918_c0), EC 1.2.1.29
   H2O + NAD + Gentisate aldehyde ⇌ 2 H+ + NADH + Gentisate  (cytosol)
   Genes: NZ_CP004387_1_1313263_1312028 or NZ_CP004387_1_1556280_1557737 or NZ_CP004387_1_773321_771885

3. 4-Hydroxyphenylacetaldehyde:NAD+ oxidoreductase (rxn01943_c0), EC 1.2.1.5
   H2O + NAD + 4-Hydroxyphenylacetaldehyde ⇌ 2 H+ + NADH + 4-Hydroxyphenylacetate  (cytosol)
   Genes: NZ_CP004387_1_1313263_1312028 or NZ_CP004387_1_1556280_1557737 or NZ_CP004387_1_773351_771888

4. 3,4-Dihydroxyphenylacetaldehyde:NAD+ oxidoreductase (rxn02364_c0), EC 1.2.1.5
   H2O + NAD + Protocatechuatealdehyde ⇌ 2 H+ + NADH + Homoprotocatechuate  (cytosol)
   Genes: NZ_CP004387_1_122227_120842 or NZ_CP004387_1_1313440_1312046 or NZ_CP004387_1_1556280_1557737 or NZ_CP004387_1_1605592_1607118 or NZ_CP004387_1_2084304_2082997 or NZ_CP004387_1_773321_771885

5. p-cumic aldehyde:NAD+ oxidoreductase (rxn03550_c0), EC 1.2.1.29
   H2O + NAD + Cuminaldehyde ⇌ 2 H+ + NADH + p-Cumate  (cytosol)
   Genes: NZ_CP004387_1_1313263_1312028 or NZ_CP004387_1_1556280_1557737 or NZ_CP004387_1_773321_771885